Valine, leucine, and isoleucine metabolism in an organism or community that the file does not name
Subsystem of SRR9206026.asm1 (Gibbons-Lab/2021_microbiome_course_data), a genome-scale metabolic model of an organism or community that the file does not name. It holds 21 reactions and 22 genes.
The model file names no subsystems; reactions are grouped by the subsystem or pathway that their identifiers have in BiGG, VMH, KEGG or MetaCyc, so a group may be only a fragment of its pathway.

1. L 3 aminoisobutyrate transaminase (3AIBT2)
   L-Alanine + (S)-Methylmalonate semialdehyde <=> L-3-Amino-isobutanoate + Pyruvate  (cytosol)
   Genes: k141_21_14

2. 2-aceto-2-hydroxybutanoate synthase (ACHBS), EC 2.2.1.6
   2-Oxobutanoate + H+ + Pyruvate => (S)-2-Aceto-2-hydroxybutanoate + CO2  (cytosol)
   Genes: k141_109_22 or k141_16_104 or k141_6_5 or (k141_125_149 and k141_16_104) or (k141_125_149 and k141_6_5)

3. Ketol-acid reductoisomerase (2-Acetolactate) (KARA2), EC 1.1.1.86
   (S)-2-Aceto-2-hydroxybutanoate + H+ + Nicotinamide adenine dinucleotide phosphate - reduced <=> (R)-2,3-Dihydroxy-3-methylpentanoate + Nicotinamide adenine dinucleotide phosphate  (cytosol)
   Genes: k141_16_107

4. Dihydroxy-acid dehydratase (2,3-dihydroxy-3-methylpentanoate) (DHAD2), EC 4.2.1.9
   (R)-2,3-Dihydroxy-3-methylpentanoate => (S)-3-Methyl-2-oxopentanoate + H2O  (cytosol)
   Genes: k141_16_103

5. Isoleucine transaminase (ILETA), EC 2.6.1.42
   2-Oxoglutarate + L-Isoleucine <=> (S)-3-Methyl-2-oxopentanoate + L-Glutamate  (cytosol)
   Genes: k141_118_17

6. Leucine transaminase (LEUTA), EC 2.6.1.42, 2.6.1.6, 2.6.1.67
   2-Oxoglutarate + L-Leucine <=> 4-Methyl-2-oxopentanoate + L-Glutamate  (cytosol)
   Genes: k141_118_17

7. Leucine transaminase (irreversible) (LEUTAi), EC 2.6.1.42, 2.6.1.6, 2.6.1.67
   4-Methyl-2-oxopentanoate + L-Glutamate => 2-Oxoglutarate + L-Leucine  (cytosol)
   Genes: k141_118_58

8. Valine transaminase (VALTA), EC 2.6.1.42, 2.6.1.6
   2-Oxoglutarate + L-Valine <=> 3-Methyl-2-oxobutanoate + L-Glutamate  (cytosol)
   Genes: k141_118_17 or k141_94_62

9. 2-isopropylmalate synthase (IPPS), EC 2.3.3.13
   3-Methyl-2-oxobutanoate + Acetyl-CoA + H2O => 3-Carboxy-3-hydroxy-4-methylpentanoate + Coenzyme A + H+  (cytosol)
   Genes: k141_92_2 or k141_92_5

10. 2-isopropylmalate hydratase (IPPMIb), EC 4.2.1.33
   2-Isopropylmaleate + H2O <=> 3-Carboxy-3-hydroxy-4-methylpentanoate  (cytosol)
   Genes: k141_92_3 or k141_92_4 or (k141_92_3 and k141_92_4)

11. Valine-pyruvate aminotransferase (VPAMTr), EC 2.6.1.66
   3-Methyl-2-oxobutanoate + L-Alanine <=> Pyruvate + L-Valine  (cytosol)
   Genes: k141_126_92 or k141_23_242

12. Acetolactate synthase (ACLS), EC 2.2.1.6
   H+ + 2 Pyruvate => (S)-2-Acetolactate + CO2  (cytosol)
   Genes: k141_109_22 or k141_16_104 or k141_6_5 or (k141_125_149 and k141_16_104) or (k141_125_149 and k141_6_5)

13. Ketol-acid reductoisomerase (2,3-dihydroxy-3-methylbutanoate) (KARA1), EC 1.1.1.383, 1.1.1.86
   (R)-2,3-Dihydroxy-3-methylbutanoate + Nicotinamide adenine dinucleotide phosphate <=> (S)-2-Acetolactate + H+ + Nicotinamide adenine dinucleotide phosphate - reduced  (cytosol)
   Genes: k141_16_107

14. Dihydroxy-acid dehydratase (2,3-dihydroxy-3-methylbutanoate) (DHAD1), EC 4.2.1.9
   (R)-2,3-Dihydroxy-3-methylbutanoate => 3-Methyl-2-oxobutanoate + H2O  (cytosol)
   Genes: k141_16_103

15. IBHH
   2 methylbutyraldehyde + Nicotinamide adenine dinucleotide - reduced <=> H+ + Isobutanol + Nicotinamide adenine dinucleotide  (cytosol)
   Genes: k141_126_31

16. 3-isopropylmalate dehydrogenase (IPMD), EC 1.1.1.85
   3-Carboxy-2-hydroxy-4-methylpentanoate + Nicotinamide adenine dinucleotide => 3-Carboxy-4-methyl-2-oxopentanoate + H+ + Nicotinamide adenine dinucleotide - reduced  (cytosol)
   Genes: k141_16_111 or k141_92_6

17. 2-Oxo-4-methyl-3-carboxypentanoate decarboxylation (OMCDC), EC 1.1.1.85
   3-Carboxy-4-methyl-2-oxopentanoate + H+ => 4-Methyl-2-oxopentanoate + CO2  (cytosol)
   Genes: k141_16_111 or k141_92_6 (can also be spontaneous)

18. 3-isopropylmalate dehydratase (IPPMIa), EC 4.2.1.33
   3-Carboxy-2-hydroxy-4-methylpentanoate <=> 2-Isopropylmaleate + H2O  (cytosol)
   Genes: k141_92_3 or k141_92_4 or (k141_92_3 and k141_92_4)

19. Isovaleryl CoA synthetase (IVCS)
   3-Methylbutanoic acid + ATP + Coenzyme A => AMP + Isovaleryl-CoA + Diphosphate  (cytosol)
   Genes: k141_12_41

20. L-threonine deaminase (THRD_L), EC 4.3.1.19
   L-Threonine => 2-Oxobutanoate + Ammonium  (cytosol)
   Genes: k141_109_8 or k141_125_214 or k141_16_104

21. Isoleucine biosynthesi step i (ilvg)
   2-Oxobutanoate + Hydroxy ethyl Thiamin diphosphate => (S)-2-Aceto-2-hydroxybutanoate + Thiamine diphosphate  (cytosol)
   Genes: k141_16_104